A KEGG organism pathway
Organism: Streptococcus pneumoniae ST556 (serotype 19F) (Prokaryotes > Bacteria > Bacilli > Streptococcus)
Derived from the reference map by orthology, which does not show that the pathway is active here.

## Reaction sequence 1
1) Acetyl-CoA <=> Acetyl phosphate. Acetyl-CoA + Orthophosphate <=> CoA + Acetyl phosphate (R00230, EC 2.3.1.8). Catalysed by phosphate acetyltransferase: eutD (MYY_1148).
2) Acetyl phosphate <=> Acetate. ATP + Acetate <=> ADP + Acetyl phosphate (R00315, EC 2.7.2.1). Catalysed by acetate kinase: MYY_1963.

## Further reactions
- Acetyl-CoA => Malonyl-CoA. ATP + Acetyl-CoA + HCO3- <=> ADP + Orthophosphate + Malonyl-CoA (R00742, EC 6.4.1.2). Catalysed by acetyl-CoA carboxylase, biotin carboxylase subunit: MYY_0495; acetyl-CoA carboxylase carboxyl transferase subunit alpha: MYY_0497; acetyl-CoA carboxylase carboxyl transferase subunit beta: MYY_0496; acetyl-CoA carboxylase biotin carboxyl carrier protein: MYY_0493.
- Phosphoenolpyruvate => Oxaloacetate. Orthophosphate + Oxaloacetate <=> H2O + Phosphoenolpyruvate + CO2 (R00345, EC 4.1.1.31). Catalysed by phosphoenolpyruvate carboxylase: MYY_1115.
- Formate + Tetrahydrofolate => 10-Formyltetrahydrofolate. Tetrahydrofolate + Formate + ATP <=> ADP + Orthophosphate + 10-Formyltetrahydrofolate (R00943, EC 6.3.4.3). Catalysed by formate--tetrahydrofolate ligase: MYY_1010.
- 10-Formyltetrahydrofolate => 5,10-Methenyltetrahydrofolate. 5,10-Methenyltetrahydrofolate + H2O <=> 10-Formyltetrahydrofolate + H+ (R01655, EC 3.5.4.9). Catalysed by methylenetetrahydrofolate dehydrogenase (NADP+) / methenyltetrahydrofolate cyclohydrolase: MYY_1370.
- 5,10-Methenyltetrahydrofolate => 5,10-Methylenetetrahydrofolate. 5,10-Methylenetetrahydrofolate + NADP+ <=> 5,10-Methenyltetrahydrofolate + NADPH (R01220, EC 1.5.1.5). Catalysed by methylenetetrahydrofolate dehydrogenase (NADP+) / methenyltetrahydrofolate cyclohydrolase: MYY_1370.
- 5,10-Methylenetetrahydrofolate => 5-Methyltetrahydrofolate. 5-Methyltetrahydrofolate + NAD+ <=> 5,10-Methylenetetrahydrofolate + NADH + H+ (R07168, EC 1.5.1.54). Catalysed by methylenetetrahydrofolate reductase (NADH): MYY_0640.

The pathway described above: Carbon fixation pathways in prokaryotes - Streptococcus pneumoniae ST556 (serotype 19F)
KEGG pathway snd00720
Class: Metabolism > Energy metabolism

## Modules complete in this genome
- Phosphate acetyltransferase-acetate kinase pathway, acetyl-CoA => acetate (M00579)
